Triacylglycerol Synthesis in an organism or community that the file does not name
Subsystem of Model Exported from COBRA Toolbox (davissineath/oncovirus-hpv), a genome-scale metabolic model of an organism or community that the file does not name. It holds 13 reactions and 28 genes.
The model file names no subsystems; reactions are grouped by the subsystem or pathway that their identifiers have in BiGG, VMH, KEGG or MetaCyc, so a group may be only a fragment of its pathway.

- fatty acyl-CoA + glycerone phosphate(2-) => acylglycerone phosphate + coenzyme A(4-) + 4 H+ in the cytoplasm. dihydroxyacetone phosphate acyltransferase, encoded by HGNC:4416.
- fatty acyl-CoA + glycerone phosphate(2-) => acylglycerone phosphate + coenzyme A(4-) + 4 H+ in the peroxisome. dihydroxyacetone phosphate acyltransferase, encoded by HGNC:4416.
- fatty acyl-CoA + sn-glycerol 3-phosphate(2-) => 1-lysophosphatidic acid + coenzyme A(4-) + 2 H+ in the cytoplasm. glycerol-3-phosphate acyltransferase, encoded by HGNC:24865 or HGNC:25193.
- fatty acyl-CoA + 1-lysophosphatidic acid => coenzyme A(4-) + 6 H+ + phosphatidate(2-) in the cytoplasm. 1-acylglycerol-3-phosphate O-acyltransferase 1, encoded by HGNC:20880 or HGNC:20885 or HGNC:20886 or HGNC:25193 or HGNC:324 or HGNC:325 or HGNC:326.
- H2O + phosphatidate(2-) => diglyceride + phosphate in the cytoplasm. phosphatidic acid phosphatase, encoded by HGNC:9228 or HGNC:9229 or HGNC:9230.
- fatty acyl-CoA + diglyceride => coenzyme A(4-) + 4 H+ + triglyceride in the cytoplasm. diacylglycerol acyltransferase, encoded by HGNC:16940 or HGNC:2843.
- H2O + triglyceride => fatty acid anion + diglyceride + H+ in the cytoplasm. lipase, encoded by HGNC:1848 or HGNC:18590 or HGNC:6619 or HGNC:6677.
- diglyceride + H2O => fatty acid anion + H+ + monoglyceride in the cytoplasm. lipase, encoded by HGNC:1848 or HGNC:6677.
- H2O + monoglyceride => fatty acid anion + glycerol + H+ in the cytoplasm. lipase, encoded by HGNC:17038.
- fatty acyl-CoA + monoglyceride => coenzyme A(4-) + diglyceride + 4 H+ in the cytoplasm. monoacylglycerol acyltransferase, encoded by HGNC:18210 or HGNC:23248.
- fatty acyl-CoA + sn-glycerol 3-phosphate(2-) => 1-lysophosphatidic acid + coenzyme A(4-) + 2 H+ in the mitochondrion. glycerol-3-phosphate acyltransferase, encoded by HGNC:20880 or HGNC:24865 or HGNC:27168 or HGNC:28157.
- H2O + phosphatidylglycerol(1-) => 1-acyl-sn-glycerol 3-phosphate + 2 fatty acid anion + H+ in the extracellular space. phospholipase, encoded by HGNC:17934.
- H2O + triglyceride => fatty acid anion + diglyceride + H+ in the extracellular space. lipase, encoded by HGNC:6619 or HGNC:6622 or HGNC:6623 or HGNC:6677 or HGNC:9155 or HGNC:9156.

Genes: HGNC:20880, HGNC:20885, HGNC:20886, HGNC:25193, HGNC:324, HGNC:325, HGNC:326, HGNC:16940, HGNC:2843, HGNC:4416, HGNC:24865, HGNC:27168, HGNC:28157, HGNC:1848, HGNC:18590, HGNC:6619, HGNC:6677, HGNC:17038, HGNC:17934, HGNC:6622, HGNC:6623, HGNC:9155, HGNC:9156, HGNC:18210, HGNC:23248, HGNC:9228, HGNC:9229, HGNC:9230